Exchange and demand reactions in Escherichia coli str. K-12 substr. MG1655
Subsystem of iJO1366 (dn8-bit/Muacc), a genome-scale metabolic model of Escherichia coli str. K-12 substr. MG1655. It holds 332 reactions.

Boundary reactions, extracellular, leaves the system: Adenosylcobalamin; Fe(III)hydoxamate, unloaded; D-Allose; Propanal; UDP-N-acetyl-D-galactosamine; coprogen; meso-2,6-Diaminoheptanedioate; Pyridoxamine; Trimethylamine N-oxide; octanoate (n-C8:0); myo-Inositol hexakisphosphate; Shikimate; GMP; Allantoin; D-Galacturonate; hepta-acylated core oligosaccharide lipid A (E. coli); Enterochelin; O-Acetyl-L-serine; Choline; dAMP; Pyruvate; Phenethylamine; novobiocin; L-Prolinylglycine; 3,4-Dihydroxyphenylacetaldehyde; L-Tyrosine; (R)-Propane-1,2-diol; Ethanolamine; D-Glucose 6-phosphate; sulfur dioxide; D-Glucarate; Xanthine; Hexanoate (n-C6:0); L-Carnitine; Aerobactin; Glycine betaine; D-Sorbitol; Ornithine; Decanoate (n-C10:0); N-Acetylneuraminate; 3-hydroxycinnamic acid; Fe(III)dicitrate; L-Proline; Maltopentaose; Deoxyadenosine; 2',3'-Cyclic AMP; O-Phospho-L-serine; 4-Amino-4-deoxy-L-arabinose modified core oligosaccharide lipid A; butanesulfonate; ferroxamine minus Fe(3); aerobactin minus Fe3; silver; doxorubicin; Succinate; alpha-D-Ribose 5-phosphate; Thiosulfate; Maltose; Hydrogen peroxide; Hg2+; Acetoacetate; D-Glyceraldehyde; Dopamine; Maltotriose; octadecanoate (n-C18:0); H2; D-Glucosamine 6-phosphate; D-Fructose 6-phosphate; 3'-GMP; L-Serine; L-Ascorbate; Trehalose; ethanesulfonate; L-alanine-L-glutamate; Nitric oxide; cold adapted KDO(2)-lipid (A); N-Acetyl-D-glucosamine 1-phosphate; L-Methionine Sulfoxide; octadecenoate (n-C18:1); Galactitol; N,N'-diacetylchitobiose; D-Xylose; gamma-butyrobetaine; minocycline; fructoselysine; Phosphotyrosine; Deoxycytidine; Dimethyl sulfide; KDO(2)-lipid IV(A); myo-Inositol; 2',3'-Cyclic CMP; Pyridoxal; Formate; L-alanine-D-glutamate; Acetaldehyde; N-Acetyl-D-galactosamine; D-Cysteine; L-Homoserine; 2',3'-Cyclic UMP; Butyrate (n-C4:0); Cys-Gly; Melibiose; GTP; L-Leucine; L-alanine-D-glutamate-meso-2,6-diaminoheptanedioate; Hexadecanoate (n-C16:0); UDPglucose; tetradecenoate (n-C14:1); D-Lactate; L-Alanine; Guanosine; IMP; L-Lysine; Deoxyguanosine; Inosine; core oligosaccharide lipid A diphosphate; 2(alpha-D-Mannosyl)-D-glycerate; Glycine; 3'-UMP; D-Serine; D-Glucuronate; L-Idonate; D-Mannose 6-phosphate; tetracycline; L-Threonine O-3-phosphate; Sulfite; dIMP; Urea; Thymidine; Glycerol; Thiocyanate; L-Fucose; 4-Hydroxyphenylacetaldehyde; L-Asparagine; hepta-acylated KDO(2)-lipid (A); L-Rhamnose; L-tartrate; UDPgalactose; N-Acetylmuramate; Xanthosine 5'-phosphate; alpha-D-Galactose 1-phosphate; L-methionine-R-sulfoxide; core oligosaccharide lipid A; (R)-Pantothenate; Spermidine; D-Alanyl-D-alanine; ferroxamine; N-Acetyl-D-galactosamine 1-phosphate; sn-Glycero-3-phospho-1-inositol; Phenylacetaldehyde; Maltotetraose.
Boundary reactions, extracellular, leaves the system: D-Mannose; Nitrous oxide; Ferrichrome; L-alanine-D-glutamate-meso-2,6-diaminoheptanedioate-D-alanine; dGMP; Cadmium; 2-Dehydro-3-deoxy-D-gluconate; Cu+; D-Gluconate; sulfoacetate; AMP; Tyramine; D-Carnitine; 3-(3-hydroxy-phenyl)propionate; L-Arginine; Phenylpropanoate; D-Fructuronate; Deoxyinosine; Catechol; Uracil; dTMP; L-Malate; Biotin; L-Galactonate; Ferrichrome minus Fe(III); Xanthosine; (enterobacterial common antigen)x4 core oligosaccharide lipid A; phosphoethanolamine KDO(2)-lipid (A); D-Galactose; Phosphonate; L-Phenylalanine; 4-Aminobutanoate; 1,5-Diaminopentane; Agmatine; Dodecanoate (n-C12:0); L-Aspartate; N-Acetyl-D-mannosamine; L-Glutamate; Isethionic acid; Adenosine; cis,cis-Muconate; tetradecanoate (n-C14:0); D-Glucuronate 1-phosphate; Cobinamide; Oxidized glutathione; Nicotinate; 5-Dehydro-D-gluconate; Hypoxanthine; psicoselysine; Propionate (n-C3:0); Indole; Orotate; 2-Oxoglutarate; Glycolate; Formaldehyde; Fe(III)hydroxamate; L-Histidine; Glycerophosphoglycerol; D-Glucosamine; (R)-Glycerate; L-Threonine; 5-Methylthio-D-ribose; fusidic acid; Methanol; L-Isoleucine; D-Mannitol; D-Fructose; Glycerophosphoserine; D-Methionine; coprogen unloaded (no Fe(III)); Nitrite; Dimethyl sulfoxide; L-Tryptophan; Lactose; 3'-cmp; methanesulfonate; trimethylamine; Fumarate; beta-Alanine; Ethanol; Chloramphenicol; rifampin; Hydrogen cyanide; Uridine; Acetate; N-Acetyl-D-glucosamine(anhydrous)N-Acetylmuramic acid; Maltohexaose; arsenite; ferric 2,3-dihydroxybenzoylserine; D-Malate; D-tartrate; Nitrate; Protoheme; NMN; Dihydroxyacetone; Deoxyuridine; Fe-enterobactin; dCMP; beta D-Galactose; Reduced glutathione; D-Glucose 1-phosphate; L-Glutamine; Pyridoxine; CMP; sn-Glycero-3-phosphoethanolamine; D-Ribose; (O16 antigen)x4 core oligosaccharide lipid A; Cytosine; Lipoate; L-Methionine; Adenine; Sucrose; dUMP; Cytidine; D-Galactarate; Glycerol 2-phosphate; UMP; Guanine; Thymine; Cyanate; KDO(2)-lipid (A); Superoxide anion; Thiamin; 2',3'-Cyclic GMP; Hydrogen sulfide; Taurine; S-Methyl-L-methionine; Glycerol 3-phosphate; Quinate; 3'-AMP; UDP-D-glucuronate; 2,3-diaminopropionate; 1,4-alpha-D-glucan; GDP; L-Valine; Hexadecenoate (n-C16:1); D-Galactonate; Citrate; Arbutin; N-Acetyl-D-glucosamine; L-Lyxose; UDP-N-acetyl-D-glucosamine; L-Cysteine; sn-Glycero-3-phosphocholine; L-Arabinose; L-Xylulose; (S)-Propane-1,2-diol; Putrescine; 3-Hydroxypropanoate; L-Lactate.
Boundary reactions, extracellular, leaves the system: D-Alanine.
Boundary reactions, extracellular, both ways: selenite; Sodium; Chloride; Molybdate; H2O; Zinc; Calcium; Fe3+; magnesium; tungstate; Fe2+; Selenate; Co2+; D-Glucose; Sulfate; Mn2+; CO2; Cob(I)alamin; Ammonium; H+; potassium; Cu2+; O2; nickel; Phosphate.
Boundary reactions, cytoplasm, leaves the system: Aminoacetaldehyde; (2R,4S)-2-methyl-2,3,3,4-tetrahydroxytetrahydrofuran; p-Cresol; S-Adenosyl-4-methylthio-2-oxobutanoate; 5'-deoxyribose; Oxamate.